One subsystem of 119602.564 (emmamglass/PATHGENN), a genome-scale metabolic model of Streptococcus dysgalactiae subsp. equisimilis: 45 reactions.
The model file names no subsystems; reactions are grouped by the subsystem or pathway that their identifiers have in BiGG, VMH, KEGG or MetaCyc, so a group may be only a fragment of its pathway.

- H2O [extracellular] + Ca2+ [extracellular] + ATP [cytosol] ⇌ Ca2+ [cytosol] + ADP [cytosol] + Phosphate [cytosol] + H+ [cytosol]. calcium efflux  via ABC system (EC 3.6.3.-, 3.6.3.8, 7.2.2.h), no gene assigned.
- 2 H+ [extracellular] + 2 L-Histidine [extracellular] ⇌ 2 H+ [cytosol] + 2 L-Histidine [cytosol]. Cotransport of L-histidine and H+, no gene assigned.
- 2 L-Methionine [extracellular] + 2 H+ [extracellular] ⇌ 2 L-Methionine [cytosol] + 2 H+ [cytosol]. Cotransport of L-methionine and H+, no gene assigned.
- Tetrathionate [extracellular] + methymenaquinol 7 [extracellular] ⇌ methylmenaquinone 7 [cytosol] + 2 H2S2O3 [cytosol]. Tetrathionate Reductase, no gene assigned.
- Trithionate [extracellular] + Ubiquinol-8 [extracellular] ⇌ Sulfite [cytosol] + H2S2O3 [cytosol] + Ubiquinone-8 [cytosol]. Trithionate Reductase, no gene assigned.
- H+ [extracellular] + Sulfite [extracellular] ⇌ H+ [cytosol] + Sulfite [cytosol]. sulfate transport exchange via proton symport, no gene assigned.
- Sulfite [extracellular] + 3 methymenaquinol 7 [extracellular] ⇌ 3 H2O [cytosol] + H2S [cytosol] + 3 methylmenaquinone 7 [cytosol]. Sulfite Reductase (methylmenaquinone), no gene assigned.
- Mn2+ [extracellular] + H2O [extracellular] + ATP [cytosol] ⇌ Mn2+ [cytosol] + ADP [cytosol] + Phosphate [cytosol] + H+ [cytosol]. Abc-Type Manganese Permease Complex (EC 3.6.3.35, 3.A.1.15.-, 7.2.2.c), no gene assigned.
- 2 L-Phenylalanine [extracellular] + 2 H+ [extracellular] ⇌ 2 L-Phenylalanine [cytosol] + 2 H+ [cytosol]. Cotransport of L-phenylalanine and H+, no gene assigned.
- Deoxyuridine [extracellular] ⇌ Deoxyuridine [cytosol]. deoxyuridine transport via diffusion (extracellular to periplasm), no gene assigned.
- L-Valine [extracellular] + H2O [extracellular] + ATP [cytosol] → ADP [cytosol] + Phosphate [cytosol] + H+ [cytosol] + L-Valine [cytosol]. Nonpolar-Amino-Acid-Transporting Atpase (EC 3.6.3.22), no gene assigned.
- BIOT [extracellular] + H2O [extracellular] + ATP [cytosol] → ADP [cytosol] + Phosphate [cytosol] + H+ [cytosol] + BIOT [cytosol]. Biotin ABC transporter, no gene assigned.
- D-glucose-6-phosphate [extracellular] + 2 Phosphate [extracellular] ⇌ 2 Phosphate [cytosol] + D-glucose-6-phosphate [cytosol]. Glucose-6-phosphate transport via phosphate antiport, no gene assigned.
- H+ [extracellular] + D-glucose-6-phosphate [extracellular] ⇌ H+ [cytosol] + D-glucose-6-phosphate [cytosol]. D-Glucose 6-phosphate transport via proton symport, no gene assigned.
- L-Tyrosine [extracellular] + H2O [extracellular] + ATP [cytosol] → ADP [cytosol] + Phosphate [cytosol] + H+ [cytosol] + L-Tyrosine [cytosol]. ATP phosphohydrolase (polar-amino-acid-importing) (EC 3.6.3.21), no gene assigned.
- L-Tryptophan [extracellular] + H2O [extracellular] + ATP [cytosol] → ADP [cytosol] + Phosphate [cytosol] + L-Tryptophan [cytosol] + H+ [cytosol]. Nonpolar-Amino-Acid-Transporting Atpase (EC 3.6.3.22), no gene assigned.
- 2 Cl- [extracellular] + H+ [extracellular] ⇌ H+ [cytosol] + 2 Cl- [cytosol]. Chloride/Proton Antiport, no gene assigned.
- Thyminose [extracellular] + H2O [extracellular] + ATP [cytosol] → ADP [cytosol] + Phosphate [cytosol] + H+ [cytosol] + Thyminose [cytosol]. Monosaccharide-Transporting Atpase (EC 3.6.3.17), no gene assigned.
- Folate [extracellular] ⇌ Folate [cytosol]. Folate Transport (Plastidial Membrane), no gene assigned.
- L-Proline [extracellular] + H2O [extracellular] + ATP [cytosol] → ADP [cytosol] + Phosphate [cytosol] + H+ [cytosol] + L-Proline [cytosol]. Nonpolar-Amino-Acid-Transporting Atpase (EC 3.6.3.22), no gene assigned.
- Sulfate [extracellular] + 2 Na+ [extracellular] ⇌ Sulfate [cytosol] + 2 Na+ [cytosol]. sulfate transport via sodium symport, no gene assigned.
- Deoxyinosine [extracellular] ⇌ Deoxyinosine [cytosol]. deoxyinosine transport via diffusion (extracellular to periplasm), no gene assigned.
- Nicotinamide [extracellular] ⇌ Nicotinamide [cytosol]. Nicotinamide Transport, no gene assigned.
- Nitrite [extracellular] + H+ [extracellular] + 3 Ubiquinol-8 [extracellular] → 2 H2O [cytosol] + NH3 [cytosol] + 3 Ubiquinone-8 [cytosol]. nitrite Reductase (Ubiquinole-8, periplasm), no gene assigned.
- 2 NADPH [cytosol] + O2 [cytosol] + 14 H+ [cytosol] → 2 H2O [extracellular] + 2 NADP [cytosol] + 12 H+ [extracellular]. Light_rxn_1, no gene assigned.
- Nitrite [extracellular] + H+ [extracellular] ⇌ H+ [cytosol] + Nitrite [cytosol]. Nitrite Transport In Via Proton Symport, Reversible, no gene assigned.
- PAN [extracellular] ⇌ PAN [cytosol]. Pantothenate transport via diffusion (extracellular to periplasm), no gene assigned.
- 2 H+ [extracellular] + 2 L-Leucine [extracellular] ⇌ 2 H+ [cytosol] + 2 L-Leucine [cytosol]. Cotransport of L-leucine and H+, no gene assigned.
- Thiamin [extracellular] + H2O [extracellular] + ATP [cytosol] → ADP [cytosol] + Phosphate [cytosol] + H+ [cytosol] + Thiamin [cytosol]. Thiamine Transport Via Abc System (EC 7.6.2.p), no gene assigned.
- Riboflavin [extracellular] ⇌ Riboflavin [cytosol]. Riboflavin permease, no gene assigned.
- H2O [extracellular] + ATP [cytosol] + Mg [extracellular] → ADP [cytosol] + Phosphate [cytosol] + H+ [cytosol] + Mg [cytosol]. Mg2+-Importing Atpase (EC 3.6.3.2, 7.2.2.m), no gene assigned.
- Guanine [extracellular] + H+ [extracellular] ⇌ H+ [cytosol] + Guanine [cytosol]. Trans-Rxnbwi-115572.Ce.Maizeexp.Guanine_Guanine, no gene assigned.
- Pyridoxol [extracellular] ⇌ Pyridoxol [cytosol]. Vitamin B6 Transport (Plasma Membrane), no gene assigned.
- Co2+ [extracellular] + H2O [extracellular] + ATP [cytosol] ⇌ ADP [cytosol] + Phosphate [cytosol] + H+ [cytosol] + Co2+ [cytosol]. Rxnbwi-115367.Ce, no gene assigned.
- L-Asparagine [extracellular] + Na+ [extracellular] ⇌ L-Asparagine [cytosol] + Na+ [cytosol]. Asparagine/Na+ symporter, no gene assigned.
- 2 Glycine [extracellular] + 2 H+ [extracellular] ⇌ 2 Glycine [cytosol] + 2 H+ [cytosol]. Cotransport of L-glycine and H+, no gene assigned.
- 2 L-Serine [extracellular] + 2 H+ [extracellular] ⇌ 2 L-Serine [cytosol] + 2 H+ [cytosol]. Cotransport of L-serine and H+, no gene assigned.
- L-Lysine [extracellular] + H+ [extracellular] ⇌ L-Lysine [cytosol] + H+ [cytosol]. L-Lysine Transport Out Via Proton Antiport Reversible, no gene assigned.
- 2 L-Alanine [extracellular] + 2 H+ [extracellular] ⇌ 2 L-Alanine [cytosol] + 2 H+ [cytosol]. Cotransport of L-alanine and H+, no gene assigned.
- L-Threonine [extracellular] + Na+ [extracellular] ⇌ L-Threonine [cytosol] + Na+ [cytosol]. L-threonine  via sodium symport (periplasm), no gene assigned.
- L-Arginine [extracellular] + L-Glutamine [extracellular] ⇌ L-Arginine [cytosol] + L-Glutamine [cytosol]. sodium independent glutamine/arginine exchange, no gene assigned.
- 2 H+ [extracellular] + 2 L-Cysteine [extracellular] ⇌ 2 H+ [cytosol] + 2 L-Cysteine [cytosol]. Cotransport of L-cysteine and H+, no gene assigned.
- L-Glutamate [extracellular] + L-Aspartate [extracellular] ⇌ L-Glutamate [cytosol] + L-Aspartate [cytosol]. aspartate-glutamate peroxisomal shuttle, no gene assigned.
- L-Isoleucine [extracellular] + Na+ [extracellular] ⇌ L-Isoleucine [cytosol] + Na+ [cytosol]. L-Isoleucine Transport In Via Sodium Symport, no gene assigned.
- D-Glucose [extracellular] + Phosphoenolpyruvate [cytosol] → Pyruvate [cytosol] + D-glucose-6-phosphate [cytosol]. D-Glucose Transport Via Pep:Pyr Pts, no gene assigned.

Subsystem: Transport